One subsystem of Path2Models BMID000000142043, a genome-scale metabolic model of Chlamydophila pneumoniae AR39: 12 reactions and 22 genes.
The model assigns no subsystems; reactions are grouped by the KEGG pathway of their KEGG reaction, so a group may be only a fragment of its pathway. Arrows are two-way because the pipeline did not curate directions.

- H(+) + CMP + 3-sn-phosphatidyl-L-serine ⇌ a CDP-diacylglycerol + L-serine in the intracellular. CDP-diacylglycerol:L-serine 3-phosphatidyltransferase (EC 2.7.8.8), encoded by CP0873 or MetaCyc_GI7B_902_MONOMER.
- H(+) + diphosphate(3-) + a CDP-diacylglycerol ⇌ H(+) + a 1,2-diacylglycerol-3-phosphate + CTP(3-) in the intracellular. CTP:phosphatidate cytidyltransferase (EC 2.7.7.41), encoded by CP0182 or MetaCyc_GI7B_193_MONOMER.
- a 1,2-diacylglycerol-3-phosphate + CoA ⇌ 1-acyl-sn-glycerol 3-phosphate + acyl-CoA in the intracellular. acyl-CoA:1-acyl-sn-glycerol-3-phosphate 2-O-acyltransferase (EC 2.3.1.51), encoded by CP0180 or CP0945 or MetaCyc_GI7B_191_MONOMER.
- CoA + 1-acyl-sn-glycerol 3-phosphate ⇌ acyl-CoA + sn-glycerol 3-phosphate(2-) in the intracellular. acyl-CoA:sn-glycerol-3-phosphate 1-O-acyltransferase (EC 2.3.1.15), encoded by CP0898 or CP0902 or MetaCyc_GI7B_927_MONOMER or MetaCyc_GI7B_931_MONOMER.
- H(+) + NADH(2-) + glycerone phosphate ⇌ sn-glycerol 3-phosphate(2-) + NAD(+) in the intracellular. sn-Glycerol-3-phosphate:NAD+ 2-oxidoreductase (EC 1.1.1.261, 1.1.1.8, 1.1.1.94), encoded by CP1014.
- H(+) + NADPH + glycerone phosphate ⇌ NADP(+) + sn-glycerol 3-phosphate(2-) in the intracellular. sn-Glycerol-3-phosphate:NADP+ 2-oxidoreductase (EC 1.1.1.261, 1.1.1.94), encoded by CP1014 or MetaCyc_GI7B_1049_MONOMER.
- H(+) + CMP + 3-(3-sn-phosphatidyl)-sn-glycerol 1-phosphate ⇌ a CDP-diacylglycerol + sn-glycerol 3-phosphate(2-) in the intracellular. CDP-diacylglycerol:sn-glycerol-3-phosphate 3-phosphatidyltransferase (EC 2.7.8.5), encoded by CP0132 or CP0912 or MetaCyc_GI7B_140_MONOMER or MetaCyc_GI7B_942_MONOMER.
- H2O + 3-(3-sn-phosphatidyl)-sn-glycerol 1-phosphate ⇌ sn-glycerol 3-phosphate(2-) + phosphate in the intracellular. Phosphatidylglycerophosphate phosphohydrolase (EC 3.1.3.27), no gene assigned.
- H(+) + a 1,2-diacylglycerol-3-phosphate + choline ⇌ a 1,2-diacyl-sn-glycero-3-phosphocholine + H2O in the intracellular. Phosphatidylcholine phosphatidohydrolase (EC 3.1.4.4), encoded by MetaCyc_GI7B_331_MONOMER or MetaCyc_GI7B_443_MONOMER.
- ethanolamine + 3-sn-phosphatidyl-L-serine ⇌ sn-glycero-3-phosphoethanolamine zwitterion + L-serine in the intracellular. L-1-phosphatidylethanolamine:L-serine phosphatidyltransferase (EC 2.7.8.29), encoded by CP1030.
- H(+) + 3-sn-phosphatidyl-L-serine ⇌ CO(2) + sn-glycero-3-phosphoethanolamine zwitterion in the intracellular. Phsophatidyl-L-serine carboxy-lyase (EC 4.1.1.65), encoded by CP1030 or MetaCyc_GI7B_1066_MONOMER.
- diphosphate(3-) + sn-3-O-(geranylgeranyl)glycerol 1-phosphate(2-) ⇌ sn-glycerol 1-phosphate(2-) + Geranylgeranyl diphosphate in the intracellular. Geranylgeranyl diphosphate:sn-glyceryl phosphate geranylgeranyltransferase (EC 2.5.1.41), encoded by MetaCyc_GI7B_511_MONOMER.

Genes: CP0873, MetaCyc_GI7B_902_MONOMER, CP0180, CP0945, MetaCyc_GI7B_191_MONOMER, CP0898, CP0902, MetaCyc_GI7B_927_MONOMER, MetaCyc_GI7B_931_MONOMER, CP1014, MetaCyc_GI7B_1049_MONOMER, CP0182, MetaCyc_GI7B_193_MONOMER, CP1030, MetaCyc_GI7B_1066_MONOMER, CP0132, CP0912, MetaCyc_GI7B_140_MONOMER, MetaCyc_GI7B_942_MONOMER, MetaCyc_GI7B_511_MONOMER, MetaCyc_GI7B_331_MONOMER, MetaCyc_GI7B_443_MONOMER

Subsystem: Glycerophospholipid metabolism